Arginine and proline metabolism in an organism or community that the file does not name
Subsystem of SRR22360831_bin.3 (ParkinsonLab/Chicken_microbiome), a genome-scale metabolic model of an organism or community that the file does not name. It holds 7 reactions.
The model file names no subsystems; reactions are grouped by the subsystem or pathway that their identifiers have in BiGG, VMH, KEGG or MetaCyc, so a group may be only a fragment of its pathway.

- H2O + L-Arginine => NH3 + Citrulline in the cytosol. L-Arginine iminohydrolase (EC 3.5.3.6), no gene assigned.
- Ornithine + Carbamoylphosphate <=> H+ + Phosphate + Citrulline in the cytosol. Carbamoyl-phosphate:L-ornithine carbamoyltransferase (EC 2.1.3.3), no gene assigned.
- H+ + L-Arginine => CO2 + Agmatine in the cytosol. L-arginine carboxy-lyase (agmatine-forming) (EC 4.1.1.19), no gene assigned.
- H2O + Agmatine => NH3 + N-Carbamoylputrescine in the cytosol. Agmatine iminohydrolase (EC 3.5.3.12), no gene assigned.
- Ornithine => NH3 + L-Proline in the cytosol. L-ornithine ammonia-lyase (cyclizing; L-proline-forming) (EC 4.3.1.12), no gene assigned.
- H+ + NADPH + Putrescine + L-Aspartate4-semialdehyde <=> H2O + NADP + (2S)-2-amino-5-[(3-aminopropyl)amino]pentanoate in the cytosol. carboxyspermidine:NADP+ oxidoreductase (EC 1.5.1.-, 1.5.1.43), no gene assigned.
- H+ + (2S)-2-amino-5-[(3-aminopropyl)amino]pentanoate => CO2 + Spermidine in the cytosol. carboxyspermidine carboxy-lyase (spermidine-forming) (EC 4.1.1.-, 4.1.1.96), no gene assigned.